One subsystem of AGORA2 Escherichia coli KD2, a genome-scale metabolic model of Escherichia coli KD2, version 2.01: 4 reactions and 6 genes.

1. Diphosphomevalonate Decarboxylase, Cytosol
   (R)-5-Diphosphomevalonate + ATP => ADP + Carbon dioxide + Isopentenyl diphosphate + hydrogenphosphate  (cytosol)
   Genes: WP_000137657.1

2. Isopentenyl-Diphosphate D-Isomerase, EC 5.3.3.2
   Isopentenyl diphosphate <=> Dimethylallyl diphosphate  (cytosol)
   Genes: WP_001192809.1 or ECKD2_RS06015

3. (2E,6E)-farnesyl-diphosphate diphosphate-lyase(alpha-farnesene-forming)
   Farnesyl diphosphate <=> alpha-Farnesene + Diphosphate  (cytosol)
   Genes: WP_001314903.1 or ECKD2_RS03380

4. Mevalonate Kinase (ATP) Cytosol
   ATP + (R)-mevalonate => (R)-5-phosphonatomevalonate(3-) + ADP + proton  (cytosol)
   Genes: WP_001219295.1

Subsystem: Squalene and cholesterol synthesis